# Sulfur cycle - Algicella marina
KEGG pathway amaq01320
Organism: Algicella marina (Prokaryotes > Bacteria > Alphaproteobacteria > Algicella)
Projected from a reference pathway through KEGG orthologs, so not all of it need apply to this organism.
Class: Pathway map

Sulfur is one of the six most common chemical elements CHNOPS that constitute living organisms. This map shows a biogeochemical cycle of sulfur compounds and how different microorganisms are responsible for chemical transformations under different environments including atmospheric, hydrospheric and lithospheric environments. Details of chemical reactions and responsible enzymes are shown in map00920 for Sulfur metabolism. Here chemical transformations are represented by KEGG modules, including sulfur reduction from elemental sulfur to hydrogen sulfide by sulfur-reducing bacteria and archaea, sulfide oxidation from hydrogen sulfide to elemental sulfur by sulfur-oxidizing phototrophs, sulfur oxidataion from thiosulfate to sulfate by sulfur-oxidizing chemotrophs, dissimilatory sulfate reduction by sulfate-reducing bacteria and archaea, and assimilatory sulfate reduction by both prokaryotes and eukaryotes excluding animals.

Reactions:
* Sulfate => Adenylyl sulfate. ATP + Sulfate <=> Diphosphate + Adenylyl sulfate (R00529, EC 2.7.7.4). Catalysed by sulfate adenylyltransferase: GO499_16265.
* 3'-Phosphoadenylyl sulfate => Sulfite. Thioredoxin + 3'-Phosphoadenylyl sulfate <=> Thioredoxin disulfide + Sulfite + Adenosine 3',5'-bisphosphate (R02021, EC 1.8.4.8). Catalysed by phosphoadenosine phosphosulfate reductase: GO499_15055.
* Sulfite => Hydrogen sulfide. Hydrogen sulfide + 3 NADP+ + 3 H2O <=> Sulfite + 3 NADPH + 3 H+ (R00858, EC 1.8.1.2). Catalysed by sulfite reductase (NADPH) hemoprotein beta-component: GO499_15050.
* Thiosulfate => Sulfate. Thiosulfate + 5 H2O + 8 Ferricytochrome c <=> 2 Sulfate + 8 Ferrocytochrome c + 10 H+ (R10151). Catalysed by sulfur-oxidizing protein SoxY: GO499_15645, GO499_17850; sulfur-oxidizing protein SoxZ: soxZ (GO499_17845).
* Hydrogen sulfide => L-Cysteine. O-Acetyl-L-serine + Hydrogen sulfide <=> L-Cysteine + Acetate (R00897, EC 2.5.1.47). Catalysed by cysteine synthase: GO499_09735.

Modules complete in this genome:
* Cysteine biosynthesis, serine => cysteine (M00021)
